itaconate biosynthesis I in Arabidopsis thaliana
Subsystem of Arabidopsis_thaliana_SEED_model (dengxiao01/model_contorl), a genome-scale metabolic model of Arabidopsis thaliana. It holds 3 reactions.
The model file names no subsystems; reactions are grouped by the subsystem or pathway that their identifiers have in BiGG, VMH, KEGG or MetaCyc, so a group may be only a fragment of its pathway.

- cis-Aconitate [stroma_0] <=> cis-Aconitate [cytosol_0]. CisAconEquiv, encoded by unknown gene.
- cis-Aconitate [mitochondria_0] <=> cis-Aconitate [cytosol_0]. CisAconEquiv, encoded by unknown gene.
- cis-Aconitate [peroxisome_0] <=> cis-Aconitate [cytosol_0]. CisAconEquiv, encoded by unknown gene.